Blood group biosynthesis in Homo sapiens
Subsystem of Generic genome-scale metabolic model of Homo sapiens (QuantitativeBiology/ai-hackathon-humangem), a genome-scale metabolic model of Homo sapiens. It holds 45 reactions and 20 genes.

- LacCer pool + UDP-N-acetylglucosamine => H+ + lc3Cer + UDP in the Golgi apparatus. UDP-GlcNAc:betaGal beta-1,3-N-acetylglucosaminyltransferase (LacCer pool) (EC 2.4.1.206), encoded by B3GNT5.
- lc3Cer + UDP-galactose => H+ + lc4Cer + UDP in the Golgi apparatus. beta-1,3-galactosyltransferase (lc3Cer) (EC 2.4.1.-), encoded by B3GALT5.
- GDP-L-fucose + lc4Cer => GDP + H+ + type I H glycolipid in the Golgi apparatus. type 1 galactoside alpha-(1,2)-fucosyltransferase (GDP-L-fucose) (EC 2.4.1.69), encoded by FUT1 or FUT2.
- type I H glycolipid + UDP-N-acetyl-D-galactosamine => H+ + type I A glycolipid + UDP in the Golgi apparatus. type I H glycolipid to G00042 conversion, encoded by ABO.
- GDP-L-fucose + type I A glycolipid => fucacgalfucgalacglcgalgluside heparan sulfate + GDP + H+ in the Golgi apparatus. 3-galactosyl-N-acetylglucosaminide 4-alpha-L-fucosyltransferase (GDP-L-fucose) (EC 2.4.1.65), encoded by FUT5 or FUT6 or FUT3.
- type I H glycolipid + UDP-galactose => H+ + type I B glycolipid + UDP in the Golgi apparatus. type I H glycolipid to type I B glycolipid conversion (EC 2.4.1.40), encoded by ABO.
- GDP-L-fucose + type I B glycolipid => fucgalfucgalacglcgalgluside heparan sulfate + GDP + H+ in the Golgi apparatus. 3-galactosyl-N-acetylglucosaminide 4-alpha-L-fucosyltransferase (GDP-L-fucose) (EC 2.4.1.65), encoded by FUT5 or FUT6 or FUT3.
- GDP-L-fucose + type I H glycolipid => GDP + H+ + Leb Glycolipid in the Golgi apparatus. 3-galactosyl-N-acetylglucosaminide 4-alpha-L-fucosyltransferase (GDP-L-fucose) (EC 2.4.1.65), encoded by FUT3 or FUT5. PMID 12493760, 1977660, 7721776.
- CMP-N-acetylneuraminate + lc4Cer => acngalacglcgalgluside heparan sulfate + CMP + H+ in the Golgi apparatus. N-acetyllactosaminide alpha-2,3-sialyltransferase (CMP-N-acetylneuraminate) (EC 2.4.3.6), encoded by ST3GAL4 or ST3GAL3.
- acngalacglcgalgluside heparan sulfate + GDP-L-fucose => GDP + H+ + IV3Neu5Ac,III4Fuc-Lc4Cer in the Golgi apparatus. fucosyltransferase 3 (Lewis blood group) (acngalacglcgalgluside heparan sulfate) (EC 2.4.1.-), encoded by FUT3.
- lc3Cer + UDP-galactose => H+ + lactoneotetraosylceramide + UDP in the Golgi apparatus. UDP-GlcNAc:betaGal beta-1,3-N-acetylglucosaminyltransferase (lc3Cer) (EC 2.4.1.-), encoded by B3GNT3.
- lactoneotetraosylceramide + UDP-N-acetylglucosamine => H+ + nLc5Cer + UDP in the Golgi apparatus. UDP-GlcNAc:betaGal beta-1,3-N-acetylglucosaminyltransferase (lactoneotetraosylceramide) (EC 2.4.1.-), encoded by B3GNT2.
- nLc5Cer + UDP-galactose => H+ + nLc6Cer + UDP in the Golgi apparatus. beta-1,4-galactosyltransferase (nLc5Cer) (EC 2.4.1.-), encoded by B4GALT1 or B4GALT2 or B4GALT4 or B4GALT3. PMID 10072769.
- GDP-L-fucose + nLc6Cer => GDP + H+ + VI2Fuc-nLc6 in the Golgi apparatus. type 1 galactoside alpha-(1,2)-fucosyltransferase (GDP-L-fucose) (EC 2.4.1.69), encoded by FUT1 or FUT2.
- UDP-N-acetyl-D-galactosamine + VI2Fuc-nLc6 => acgalfucgalacglcgal14acglcgalgluside heparan sulfate + H+ + UDP in the Golgi apparatus. UDP-N-acetyl-D-galactosamine to acgalfucgalacglcgal14acglcgalgluside... conversion (EC 2.4.1.40), encoded by ABO.
- acgalfucgalacglcgal14acglcgalgluside heparan sulfate + UDP-galactose => galacgalfucgalacglcgal14acglcgalgluside heparan sulfate + H+ + UDP in the Golgi apparatus. UDP-GlcNAc:betaGal beta-1,3-N-acetylglucosaminyltransferase (EC 2.4.1.-), encoded by B3GNT3.
- galacgalfucgalacglcgal14acglcgalgluside heparan sulfate + GDP-L-fucose => fucgalacgalfucgalacglcgal14acglcgalgluside heparan sulfate + GDP + H+ in the Golgi apparatus. type 1 galactoside alpha-(1,2)-fucosyltransferase (EC 2.4.1.69), encoded by FUT1 or FUT2.
- fucgalacgalfucgalacglcgal14acglcgalgluside heparan sulfate + UDP-N-acetyl-D-galactosamine => H+ + type IIIAb + UDP in the Golgi apparatus. fucgalacgalfucgalacglcgal14acglcgalglusi... to type IIIAb conversion (EC 2.4.1.40), encoded by ABO.
- UDP-galactose + VI2Fuc-nLc6 => G00083 + H+ + UDP in the Golgi apparatus. UDP-galactose to galfucgalacglcgal14acglcgalglus... conversion (EC 2.4.1.40), encoded by ABO.
- GDP-L-fucose + VI2Fuc-nLc6 => fucfucgalacglcgal14acglcgalgluside heparan sulfate + GDP + H+ in the Golgi apparatus. fucosyltransferase (GDP-L-fucose) (EC 2.4.1.-), encoded by FUT9.
- fucfucgalacglcgal14acglcgalgluside heparan sulfate + GDP-L-fucose => fucfucfucgalacglcgal14acglcgalgluside heparan sulfate + GDP + H+ in the Golgi apparatus. fucosyltransferase (fucfucgalacglcgal14acglcgalgluside heparan sulfate) (EC 2.4.1.-), encoded by FUT9.
- nLc6Cer + UDP-N-acetylglucosamine => H+ + nLc7Cer + UDP in the Golgi apparatus. UDP-GlcNAc:betaGal beta-1,3-N-acetylglucosaminyltransferase (nLc6Cer) (EC 2.4.1.149), encoded by B3GNT2.
- nLc7Cer + UDP-galactose => H+ + nLc8Cer + UDP in the Golgi apparatus. UDP-GlcNAc:betaGal beta-1,3-N-acetylglucosaminyltransferase (nLc7Cer) (EC 2.4.1.-), encoded by B3GNT3.
- GDP-L-fucose + nLc8Cer => fucgalacglc13galacglcgal14acglcgalgluside heparan sulfate + GDP + H+ in the Golgi apparatus. fucosyltransferase (GDP-L-fucose) (EC 2.4.1.-), encoded by FUT9.
- fucgalacglc13galacglcgal14acglcgalgluside heparan sulfate + GDP-L-fucose => fucfucgalacglc13galacglcgal14acglcgalgluside heparan sulfate + GDP + H+ in the Golgi apparatus. fucosyltransferase (fucgalacglc13galacglcgal14acglcgalgluside heparan sulfate) (EC 2.4.1.-), encoded by FUT9.
- fucfucgalacglc13galacglcgal14acglcgalgluside heparan sulfate + GDP-L-fucose => fucfucfucgalacglc13galacglcgal14acglcgalgluside heparan sulfate + GDP + H+ in the Golgi apparatus. fucosyltransferase (EC 2.4.1.-), encoded by FUT9.
- nLc6Cer + UDP-N-acetylglucosamine => G00077 + H+ + UDP in the Golgi apparatus. glucosaminyl (N-acetyl) transferase 2 (I blood group) (nLc6Cer) (EC 2.4.1.150), encoded by GCNT2.
- G00077 + UDP-galactose => H+ + iso-nLc8Cer + UDP in the Golgi apparatus. beta-1,4-galactosyltransferase (G00077) (EC 2.4.1.-), encoded by B4GALT1 or B4GALT2 or B4GALT3 or B4GALT4. PMID 9405390, 9792633.
- 2 GDP-L-fucose + iso-nLc8Cer => fucfucgalacglcgalacglcgal14acglcgalgluside heparan sulfate + 2 GDP + 2 H+ in the Golgi apparatus. Galactoside 2-Alpha-L-Fucosyltransferase 1 (EC 2.4.1.69), encoded by FUT1. PMID 2118655.
- fucfucgalacglcgalacglcgal14acglcgalgluside heparan sulfate + 2 UDP-galactose => galgalfucfucgalacglcgalacglcgal14acglcgalgluside heparan sulfate + 2 H+ + 2 UDP in the Golgi apparatus. ABO, alpha 1-3-N-acetylgalactosaminyltransferase and alpha 1-3-galactosyltransferase (EC 2.4.1.40), encoded by ABO.
- GDP-L-fucose + nLc6Cer => GDP + H+ + V3Fuc-nLc6Cer in the Golgi apparatus. fucosyltransferase (GDP-L-fucose) (EC 2.4.1.-), encoded by FUT9.
- GDP-L-fucose + V3Fuc-nLc6Cer => fucfuc132galacglcgal14acglcgalgluside heparan sulfate + GDP + H+ in the Golgi apparatus. fucosyltransferase (GDP-L-fucose) (EC 2.4.1.-), encoded by FUT9.
- GDP-L-fucose + nLc6Cer => GDP + H+ + III3Fuc-nLc6Cer in the Golgi apparatus. fucosyltransferase (GDP-L-fucose) (EC 2.4.1.-), encoded by FUT9.
- CMP-N-acetylneuraminate + nLc6Cer => CMP + H+ + VI3NeuAc-nLc6Cer in the Golgi apparatus. ST3 beta-galactoside alpha-2,3-sialyltransferase (CMP-N-acetylneuraminate) (EC 2.4.3.6), encoded by ST3GAL6.
- GDP-L-fucose + lactoneotetraosylceramide => GDP + H+ + type II H glycolipid in the Golgi apparatus. type 1 galactoside alpha-(1,2)-fucosyltransferase (GDP-L-fucose) (EC 2.4.1.69), encoded by FUT1 or FUT2.
- type II H glycolipid + UDP-galactose => galfuc12gal14acglcgalgluside heparan sulfate + H+ + UDP in the Golgi apparatus. type II H glycolipid to galfuc12gal14acglcgalgluside heparan... conversion (EC 2.4.1.40), encoded by ABO.
- type II H glycolipid + UDP-N-acetyl-D-galactosamine => acgalfuc12gal14acglcgalgluside heparan sulfate + H+ + UDP in the Golgi apparatus. type II H glycolipid to acgalfuc12gal14acglcgalgluside heparan... conversion (EC 2.4.1.40), encoded by ABO.
- acgalfuc12gal14acglcgalgluside heparan sulfate + UDP-galactose => galacgalfuc12gal14acglcgalgluside heparan sulfate + H+ + UDP in the Golgi apparatus. UDP-GlcNAc:betaGal beta-1,3-N-acetylglucosaminyltransferase (EC 2.4.1.-), encoded by B3GNT3.
- galacgalfuc12gal14acglcgalgluside heparan sulfate + GDP-L-fucose => GDP + H+ + type III H glycolipid in the Golgi apparatus. type 1 galactoside alpha-(1,2)-fucosyltransferase (EC 2.4.1.69), encoded by FUT1 or FUT2.
- type III H glycolipid + UDP-N-acetyl-D-galactosamine => H+ + type III A glycolipid + UDP in the Golgi apparatus. G00058 to G00059 conversion (EC 2.4.1.40), encoded by ABO.
- GDP-L-fucose + type II H glycolipid => GDP + H+ + Ley Glycolipid in the Golgi apparatus. alpha-(1,3)-fucosyltransferase (type II H glycolipid) (EC 2.4.1.152), encoded by FUT9. PMID 10386598.
- GDP-L-fucose + lactoneotetraosylceramide => GDP + H+ + lacto-N-fucopentaosyl-III-ceramide in the Golgi apparatus. fucosyltransferase (GDP-L-fucose) (EC 2.4.1.-), encoded by FUT9.
- CMP-N-acetylneuraminate + lactoneotetraosylceramide => CMP + H+ + sialyl-3-paragloboside in the Golgi apparatus. ST3 beta-galactoside alpha-2,3-sialyltransferase (CMP-N-acetylneuraminate) (EC 2.4.3.6), encoded by ST3GAL6.
- GDP-L-fucose + sialyl-3-paragloboside => GDP + H+ + IV3NeuAc,III3Fuc-nLc4Cer in the Golgi apparatus. fucosyltransferase (GDP-L-fucose) (EC 2.4.1.-), encoded by FUT9.
- CMP-N-acetylneuraminate + sialyl-3-paragloboside => 3,8-LD1 + CMP + H+ in the Golgi apparatus. ST8 alpha-N-acetyl-neuraminide alpha-2,8-sialyltransferase (CMP-N-acetylneuraminate) (EC 2.4.99.-), encoded by ST8SIA5.

Genes: B4GALT1, B4GALT2, B4GALT4, B4GALT3, FUT1, FUT2, ABO, FUT5, FUT6, FUT3, B3GNT5, B3GALT5, B3GNT3, B3GNT2, FUT9, GCNT2, ST3GAL4, ST3GAL3, ST3GAL6, ST8SIA5